Cardiolipin Biosynthesis CL(22:5(7Z,10Z,13Z,16Z,19Z)/22:6(4Z,7Z,10Z,13Z,16Z,19Z)/16:1(9Z)/16:0) (SMP0287729)

Organism: Homo sapiens
Category: Metabolite Pathway / Metabolic

Summary:
Cardiolipin (CL) is an important component of the inner mitochondrial membrane where it constitutes about 20% of the total lipid composition. It is essential for the optimal function of numerous enzymes that are involved in mitochondrial energy metabolism (Wikipedia). Cardiolipin biosynthesis occurs mainly in the mitochondria, but there also exists an alternative synthesis route for CDP-diacylglycerol that takes place in the endoplasmic reticulum. This second route may supplement this pathway. All membrane-localized enzymes are coloured dark green in the image. First, dihydroxyacetone phosphate (or glycerone phosphate) from glycolysis is used by the cytosolic enzyme glycerol-3-phosphate dehydrogenase [NAD(+)] to synthesize sn-glycerol 3-phosphate. Second, the mitochondrial outer membrane enzyme glycerol-3-phosphate acyltransferase esterifies an acyl-group to the sn-1 position of sn-glycerol 3-phosphate to form 1-acyl-sn-glycerol 3-phosphate (lysophosphatidic acid or LPA). Third, the enzyme 1-acyl-sn-glycerol-3-phosphate acyltransferase converts LPA into phosphatidic acid (PA or 1,2-diacyl-sn-glycerol 3-phosphate) by esterifying an acyl-group to the sn-2 position of the glycerol backbone. PA is then transferred to the inner mitochondrial membrane to continue cardiolipin synthesis. Fourth, magnesium-dependent phosphatidate cytidylyltransferase catalyzes the conversion of PA into CDP-diacylglycerol. Fifth, CDP-diacylglycerol--glycerol-3-phosphate 3-phosphatidyltransferase synthesizes phosphatidylglycerophosphate (PGP). Sixth, phosphatidylglycerophosphatase and protein-tyrosine phosphatase dephosphorylates PGP to form phosphatidylglycerol (PG). Last, cardiolipin synthase catalyzes the synthesis of cardiolipin by transferring a phosphatidyl group from a second CDP-diacylglycerol to PG. It requires a divalent metal cation cofactor.

References:
PMID 16678169, PMID 21173190, PMID 22409430, PMID 18238778, PMID 16460752, PMID 24549054, PMID 7772607, PMID 14702039, PMID 17974005